Threonine and Lysine Metabolism in an organism or community that the file does not name
Subsystem of SRR9220042.asm1 (Gibbons-Lab/2021_microbiome_course_data), a genome-scale metabolic model of an organism or community that the file does not name. It holds 18 reactions and 31 genes.
The model file names no subsystems; reactions are grouped by the subsystem or pathway that their identifiers have in BiGG, VMH, KEGG or MetaCyc, so a group may be only a fragment of its pathway.

1. Aminopropanol dehydrogenase reversible (APPLDHr), EC 1.1.1.75, 2.3.1.37
   Aminoacetone + H+ + NADH <-> 1-Aminopropan-2-ol + NAD+  (cytosol)
   Genes: k141_0_51
   Rhea 16517, 16518; KEGG R03759; MetaNetX MNXR95894

2. Aspartate kinase (ASPK), EC 2.7.2.4
   L-Aspartate + ATP <-> 4-Phospho-L-aspartate + ADP  (cytosol)
   Genes: k141_0_44 or k141_248_1 or k141_89_8
   Rhea 23776, 23777; KEGG R00480; MetaNetX MNXR96085

3. Aspartate-semialdehyde dehydrogenase (ASAD), EC 1.2.1.11
   L-Aspartate 4-semialdehyde + NADP+ + Phosphate <-> 4-Phospho-L-aspartate + H+ + NADPH  (cytosol)
   Genes: k141_301_92 or k141_61_45
   Rhea 24284, 24285; KEGG R02291; MetaNetX MNXR96039

4. L-allo-threonine dehydrogenase (ATHRDHr), EC 1.1.1.381
   L-Allo-threonine + NADP+ <-> L-2-Amino-3-oxobutanoate + H+ + NADPH  (cytosol)
   Genes: k141_295_37
   Rhea 30055, 30056; KEGG R10851; MetaNetX MNXR96121

5. Homoserine dehydrogenase (NADPH) (HSDy), EC 1.1.1.3
   L-Homoserine + NADP+ <-> L-Aspartate 4-semialdehyde + H+ + NADPH  (cytosol)
   Genes: k141_0_44 or k141_89_8
   Rhea 15761, 15762; KEGG R01775; MetaNetX MNXR100734

6. Dihydrodipicolinate synthase (DHDPS)
   L-Aspartate 4-semialdehyde + Pyruvate -> 2,3-Dihydrodipicolinate + 2 H2O + H+  (cytosol)
   Genes: k141_135_21
   Rhea 14845, 14846; MetaNetX MNXR125801

7. Dihydrodipicolinate reductase (NADPH) (DHDPRy), EC 1.3.1.26
   2,3-Dihydrodipicolinate + H+ + NADPH -> NADP+ + 2,3,4,5-Tetrahydrodipicolinate  (cytosol)
   Genes: k141_189_25
   MetaNetX MNXR134418

8. Tetrahydrodipicolinate succinylase (THDPS), EC 2.3.1.117
   H2O + Succinyl-CoA + 2,3,4,5-Tetrahydrodipicolinate -> CoA + N-Succinyl-2-L-amino-6-oxoheptanedioate  (cytosol)
   Genes: k141_253_4 or k141_31_31
   Rhea 17325, 17326; KEGG R04365; MetaNetX MNXR104806

9. Succinyldiaminopimelate transaminase (SDPTA), EC 2.6.1.17
   2-Oxoglutarate + N-Succinyl-LL-2,6-diaminoheptanedioate <-> L-Glutamate + N-Succinyl-2-L-amino-6-oxoheptanedioate  (cytosol)
   Genes: k141_132_53 or k141_133_27 or k141_141_5 or k141_194_56 or k141_211_4 or k141_301_22 or k141_46_2 or k141_72_28
   Rhea 11960, 11961; KEGG R04475; MetaNetX MNXR104301

10. Homoserine kinase (HSK), EC 2.7.1.39
   ATP + L-Homoserine -> ADP + H+ + O-Phospho-L-homoserine  (cytosol)
   Genes: k141_89_7
   Rhea 13985, 13986; KEGG R01771; MetaNetX MNXR100737

11. Threonine synthase (THRS), EC 4.2.3.1
   H2O + O-Phospho-L-homoserine -> Phosphate + L-Threonine  (cytosol)
   Genes: k141_89_6
   Rhea 10840, 10841; KEGG R01466; MetaNetX MNXR104846

12. Threonine aldolase (THRA), EC 4.1.2.48, 4.1.2.5
   L-Threonine -> Acetaldehyde + Glycine  (cytosol)
   Genes: k141_311_163 or k141_40_32
   Rhea 19625, 19626; KEGG R00751; MetaNetX MNXR104833

13. Phospho-L-threonine phosphatase (periplasmic) (PTHRpp), EC 3.1.3
   H2O + L-Threonine O-3-phosphate -> Phosphate + L-Threonine  (periplasm)
   Genes: k141_168_35 or k141_62_17
   Rhea 30579, 30580; MetaNetX MNXR103332

14. Succinyl-diaminopimelate desuccinylase (SDPDS), EC 3.5.1.18
   H2O + N-Succinyl-LL-2,6-diaminoheptanedioate -> LL-2,6-Diaminoheptanedioate + Succinate  (cytosol)
   Genes: k141_135_13
   Rhea 22608, 22609; KEGG R02734; MetaNetX MNXR104300

15. Diaminopimelate epimerase (DAPE), EC 5.1.1.7
   LL-2,6-Diaminoheptanedioate <-> Meso-2,6-Diaminoheptanedioate  (cytosol)
   Genes: k141_129_43
   Rhea 15393, 15394; KEGG R02735; MetaNetX MNXR97143

16. Diaminopimelate decarboxylase (DAPDC), EC 4.1.1.20
   Meso-2,6-Diaminoheptanedioate + H+ -> CO2 + L-Lysine  (cytosol)
   Genes: k141_304_35
   Rhea 15101, 15102; KEGG R00451; MetaNetX MNXR97141

17. Lysine decarboxylase (LYSDC), EC 4.1.1.18
   H+ + L-Lysine -> 1,5-Diaminopentane + CO2  (cytosol)
   Genes: k141_163_1 or k141_45_69 or k141_45_83
   Rhea 22352, 22353; KEGG R00462; MetaNetX MNXR101256

18. L-allo-Threonine Aldolase (THRA2)
   L-Allo-threonine -> Acetaldehyde + Glycine  (cytosol)
   Genes: k141_311_163 or k141_40_32